Pinene, camphor and geraniol degradation - Vibrio sp. D3
KEGG pathway vii00907
Organism: Vibrio sp. D3 (Prokaryotes > Bacteria > other Gammaproteobacteria > Vibrio)
Genes are placed on KEGG's reference pathway by orthology. The organism may not use every step.
Only part of this genome's gene assignments is listed here.
Class: Metabolism > Metabolism of terpenoids and polyketides

Reactions
* 7-Methyl-3-oxo-6-octenoyl-CoA => 5-Methylhex-4-enoyl-CoA. 7-Methyl-3-oxo-6-octenoyl-CoA + CoA <=> 5-Methylhex-4-enoyl-CoA + Acetyl-CoA (R08091, EC 2.3.1.16). Catalysed by acetyl-CoA acyltransferase: fadA (ACHFJ9_08135), fadI (ACHFJ9_18440).
* (2E)-5-Methylhexa-2,4-dienoyl-CoA => 3-Hydroxy-5-methylhex-4-enoyl-CoA. (2E)-5-Methylhexa-2,4-dienoyl-CoA + H2O <=> 3-Hydroxy-5-methylhex-4-enoyl-CoA (R08093, EC 4.2.1.17). Catalysed by 3-hydroxyacyl-CoA dehydrogenase / enoyl-CoA hydratase / 3-hydroxybutyryl-CoA epimerase: fadJ (ACHFJ9_18435); 3-hydroxyacyl-CoA dehydrogenase / enoyl-CoA hydratase / 3-hydroxybutyryl-CoA epimerase / enoyl-CoA isomerase: fadB (ACHFJ9_08140).
* 3-Hydroxy-5-methylhex-4-enoyl-CoA => 5-Methyl-3-oxo-4-hexenoyl-CoA. 3-Hydroxy-5-methylhex-4-enoyl-CoA + NAD+ <=> 5-Methyl-3-oxo-4-hexenoyl-CoA + NADH + H+ (R08094, EC 1.1.1.35). Catalysed by 3-hydroxyacyl-CoA dehydrogenase / enoyl-CoA hydratase / 3-hydroxybutyryl-CoA epimerase: fadJ; 3-hydroxyacyl-CoA dehydrogenase / enoyl-CoA hydratase / 3-hydroxybutyryl-CoA epimerase / enoyl-CoA isomerase: fadB.
* 5-Methyl-3-oxo-4-hexenoyl-CoA => 3-Methylcrotonyl-CoA. 5-Methyl-3-oxo-4-hexenoyl-CoA + CoA <=> 3-Methylcrotonyl-CoA + Acetyl-CoA (R08095, EC 2.3.1.16). Catalysed by acetyl-CoA acyltransferase: fadA, fadI.
* cis-2-Methyl-5-isopropylhexa-2,5-dienoyl-CoA => 3-Hydroxy-2,6-dimethyl-5-methylene-heptanoyl-CoA. cis-2-Methyl-5-isopropylhexa-2,5-dienoyl-CoA + H2O <=> 3-Hydroxy-2,6-dimethyl-5-methylene-heptanoyl-CoA (R06411, EC 4.2.1.17). Catalysed by 3-hydroxyacyl-CoA dehydrogenase / enoyl-CoA hydratase / 3-hydroxybutyryl-CoA epimerase: fadJ; 3-hydroxyacyl-CoA dehydrogenase / enoyl-CoA hydratase / 3-hydroxybutyryl-CoA epimerase / enoyl-CoA isomerase: fadB.
* trans-2-Methyl-5-isopropylhexa-2,5-dienoyl-CoA => 3-Hydroxy-2,6-dimethyl-5-methylene-heptanoyl-CoA. trans-2-Methyl-5-isopropylhexa-2,5-dienoyl-CoA + H2O <=> 3-Hydroxy-2,6-dimethyl-5-methylene-heptanoyl-CoA (R06412, EC 4.2.1.17). Catalysed by 3-hydroxyacyl-CoA dehydrogenase / enoyl-CoA hydratase / 3-hydroxybutyryl-CoA epimerase: fadJ; 3-hydroxyacyl-CoA dehydrogenase / enoyl-CoA hydratase / 3-hydroxybutyryl-CoA epimerase / enoyl-CoA isomerase: fadB.
